Cardiolipin Biosynthesis CL(10:0/16:0/16:1(11Z)/26:1(9Z)) (SMP0004399, PW005197)

Organism: Saccharomyces cerevisiae
Category: Metabolite Pathway / Metabolic

Summary:
The biosynthesis of cardiolipin (CL) begins in the endoplasmic reticulum. Glycerone phosphate interacts with an NADPH resulting in the release of NADP and glycerol 3-phosphate. Glycerol 3-phosphate reacts with glycerol-3-phosphate O-acyltransferase resulting in the release of 1-acyl-sn-glycerol 3-phosphate (lysophosphatidic acid or LysoPA). The resulting compound reacts with an acyl-CoA via lysophosphatidate acyltransferase, resulting in the release of a phosphatidic acid (PA or 1,2-diacyl-sn-glycerol 3-phosphate). Phosphatidic acid is transported to the mitochondrial outer membrane. Once in, it gets transported into the mitochondrial inner membrane. The phosphatidic acid reacts with cytidine triphosphate through a phosphatidate cytidyltransferase resulting in the release of a CDP-diacylglycerol (CDP-DG). The resulting compound reacts with a glycerol 3-phosphate through a CDP-diacylglycerol-glycerol-3-phosphate 3-phosphatidyltransferase resulting in the release of cytidine monophosphate and phosphatidylglycerophosphate (PGP). PGP reacts with phosphatidylglycerophosphatase GEP4 resulting in the release of phosphatidylglycerol (PG). PG reacts with a CDP-DG through a cardiolipin synthase resulting in the release of CL and cytidine monophosphate. Cardiolipin remodelling begins with the removal of an acyl chain to form 1-monolysocardiolipin (1-MLCL) via the lipase Cld1p. This is followed by the enzyme Taz1p transferring an acyl chain from a phospholipid (e.g. phosphatidylcholine) to reform cardiolipin.

Steps:
1. Hydrogen Ion + Glycerone phosphate + NADPH => NADP + Glycerol 3-phosphate
2. (2E)-Hexadecenoyl-CoA + Glycerol 3-phosphate => Coenzyme A + 1-palmitoylglycerol 3-phosphate; enzyme: Glycerol-3-phosphate O-acyltransferase (GPT2, SCT1)
3. Palmityl-CoA + 1-palmitoylglycerol 3-phosphate => Coenzyme A + PA(10:0/16:0); enzyme: oleoyl-CoA: lysophosphatidate acyltransferase (LOA1, ALE1, TGL4, SLC1, TGL5)
4. Transport: PA(10:0/16:0) [Mitochondrial Outer Membrane] => PA(10:0/16:0) [Inner Membrane]; transporter: Ups1/Mdm35p heterodimer (UPS1, MDM35)
5. Transport: PA(10:0/16:0) [Endoplasmic Reticulum] => PA(10:0/16:0) [Mitochondrial Outer Membrane]; transporter: ERMES COMPLEX (MMM1, MDM12, MDM10, MDM34)
6. PA(10:0/16:0) + Cytidine triphosphate + Hydrogen Ion => CDP-DG(10:0/16:0) + Pyrophosphate; enzyme: Phosphatidate cytidylyltransferase (CDS1, TAM41); EC 2.7.7.41
7. CDP-DG(10:0/16:0) + Glycerol 3-phosphate => Cytidine monophosphate + PGP(16:0/16:0) + Hydrogen Ion; enzyme: CDP-diacylglycerol--glycerol-3-phosphate 3-phosphatidyltransferase (PGS1); EC 2.7.8.5
8. Water + PGP(16:0/16:0) => PG(16:0/16:0) + Phosphate; enzyme: Phosphatidylglycerophosphatase GEP4, mitochondrial (GEP4); EC 3.1.3.27
9. CDP-DG(16:1(11Z)/26:1(9Z)) + PG(16:0/16:0) => Cytidine monophosphate + Hydrogen Ion + CL(10:0/16:0/16:1(11Z)/26:1(9Z)); enzyme: Cardiolipin synthase (CMP-forming) (CRD1); EC 2.7.8.41
10. CL(10:0/16:0/16:1(11Z)/26:1(9Z)) => CL(10:0/16:0/16:1(11Z)/26:1(9Z)) (the change is not specified)
11. CL(10:0/16:0/16:1(11Z)/26:1(9Z)) => 1-MLCL(0:0/16:0/16:0/16:0); enzyme: lipase Cldp1 (CENPK1137D_3078)
12. 1-MLCL(0:0/16:0/16:0/16:0) => 2-MLCL(16:0/16:0/16:0/0:0)
13. 2-MLCL(16:0/16:0/16:0/0:0) => 2-MLCL(16:0/16:0/16:0/0:0) (the change is not specified)
14. 2-MLCL(16:0/16:0/16:0/0:0) => CL(10:0/16:0/16:1(11Z)/26:1(9Z)); enzyme: transacylase Taz1p (CENPK1137D_1833)

Proteins:
Glycerol-3-phosphate O-acyltransferase 2 (GPT2, P36148); Glycerol-3-phosphate O-acyltransferase 1 (SCT1, P32784); acyl-CoA:lyso-phospholipid acyltransferase (ALE1, Q08548); Probable 1-acyl-sn-glycerol-3-phosphate acyltransferase (SLC1, P33333); Lipase 4 (TGL4, P36165); Lysophosphatidic acid:oleoyl-CoA acyltransferase 1 (LOA1, Q06508); Lipase 5 (TGL5, Q12043); CDP-diacylglycerol--glycerol-3-phosphate 3-phosphatidyltransferase (PGS1, P25578); Phosphatidate cytidylyltransferase, mitochondrial (TAM41, P53230); Phosphatidylglycerophosphatase GEP4, mitochondrial (GEP4, P38812); Protein UPS1, mitochondrial (UPS1, Q05776); Mitochondrial distribution and morphology protein 34 (MDM34, P53083); Phosphatidate cytidylyltransferase (CDS1, P38221); Mitochondrial distribution and morphology protein 35 (MDM35, O60200); Maintenance of mitochondrial morphology protein 1 (MMM1, P41800); Mitochondrial distribution and morphology protein 10 (MDM10, P18409); Mitochondrial distribution and morphology protein 12 (MDM12, Q92328); Cardiolipin synthase (CMP-forming) (CRD1, Q07560); lipase Cldp1 (CENPK1137D_3078, N1P9W4); transacylase Taz1p (CENPK1137D_1833, N1NWI7)

Metabolites:
(2E)-Hexadecenoyl-CoA; 1-MLCL(0:0/16:0/16:0/16:0); 1-palmitoylglycerol 3-phosphate; 2-MLCL(16:0/16:0/16:0/0:0); CDP-DG(10:0/16:0); CDP-DG(16:1(11Z)/26:1(9Z)); CL(10:0/16:0/16:1(11Z)/26:1(9Z)); Coenzyme A; Cytidine monophosphate; Cytidine triphosphate; Glycerol 3-phosphate; Glycerone phosphate; Hydrogen Ion; NADP; NADPH; PA(10:0/16:0); PG(16:0/16:0); PGP(16:0/16:0); Palmityl-CoA; Phosphate; Pyrophosphate; Water

References:
PMID 8196651, PMID 7961476, PMID 15210723, PMID 7476212, PMID 8789261, PMID 9169874, PMID 11544256, PMID 8196765, PMID 24374639, PMID 7608137, PMID 1332308, PMID 8972579, PMID 8203164